One subsystem of output_orthofinder_from_LF82 (PaulineGHG/aucomana), a genome-scale metabolic model of an organism or community that the file does not name: 3 reactions and 3 genes.

1. N-acetylneuraminate lyase
   N-acetylneuraminate <-> pyruvate + N-Acetyl-D-mannosamine  (cytosol)
   Genes: SF3261

2. N-acetylmannosamine kinase
   N-Acetyl-D-mannosamine + ATP -> H+ + N-acetyl-D-mannosamine 6-phosphate + ADP  (cytosol)
   Genes: SF3258

3. N-acetyl-D-mannosamine-6-phosphate epimerase
   N-acetyl-D-mannosamine 6-phosphate <-> N-acetyl-D-glucosamine 6-phosphate  (cytosol)
   Genes: SF3259

Genes: SF3261, SF3259, SF3258

Subsystem: N-acetylneuraminate and N-acetylmannosamine degradation I